A KEGG organism pathway
Organism: Bradyrhizobium septentrionale (Prokaryotes > Bacteria > Alphaproteobacteria > Bradyrhizobium) (part 2 of 3)
Genes are placed on KEGG's reference pathway by orthology. The organism may not use every step.

## Reaction sequence 16
8. Sirohydrochlorin <=> Siroheme. Siroheme + 2 H+ <=> Fe2+ + Sirohydrochlorin (R02864, EC 4.99.1.4). Catalysed by uroporphyrin-III C-methyltransferase / precorrin-2 dehydrogenase / sirohydrochlorin ferrochelatase: cysG.

## Reaction sequence 17 (genes listed for only part of it)
1. Chorismate <=> 4-Hydroxybenzoate. Reaction R01302. No gene is listed for this step.
2. 4-Hydroxybenzoate + all-trans-Polyprenyl diphosphate <=> 4-Hydroxy-3-polyprenylbenzoate. all-trans-Polyprenyl diphosphate + 4-Hydroxybenzoate <=> 4-Hydroxy-3-polyprenylbenzoate + Diphosphate (R05000, EC 2.5.1.39). Catalysed by 4-hydroxybenzoate polyprenyltransferase: ubiA (HAP48_0022110).
3. 4-Hydroxy-3-polyprenylbenzoate <=> 2-Polyprenylphenol. Reaction R04985. No gene is listed for this step.
4. 2-Polyprenylphenol <=> 2-Polyprenyl-6-hydroxyphenol. Reaction R08768. No gene is listed for this step.
5. 2-Polyprenyl-6-hydroxyphenol <=> 2-Polyprenyl-6-methoxyphenol. 2-Polyprenyl-6-hydroxyphenol + S-Adenosyl-L-methionine <=> 2-Polyprenyl-6-methoxyphenol + S-Adenosyl-L-homocysteine (R08769, EC 2.1.1.222). Catalysed by 2-polyprenyl-6-hydroxyphenyl methylase / 3-demethylubiquinone-9 3-methyltransferase: ubiG (HAP48_0017600).
6. 2-Polyprenyl-6-methoxyphenol <=> 2-Methoxy-6-all-trans-polyprenyl-1,4-benzoquinol. 2-Polyprenyl-6-methoxyphenol + Oxygen <=> 2-Methoxy-6-all-trans-polyprenyl-1,4-benzoquinol + H2O (R12658, EC 1.14.13.-). Catalysed by 2-octaprenyl-6-methoxyphenol hydroxylase: HAP48_0015115, HAP48_0038215.
7. 2-Methoxy-6-all-trans-polyprenyl-1,4-benzoquinol <=> 5-Methoxy-2-methyl-3-(all-trans-polyprenyl)benzene-1,4-diol. S-Adenosyl-L-methionine + 2-Methoxy-6-all-trans-polyprenyl-1,4-benzoquinol <=> S-Adenosyl-L-homocysteine + 5-Methoxy-2-methyl-3-(all-trans-polyprenyl)benzene-1,4-diol (R09737, EC 2.1.1.201). Catalysed by demethylmenaquinone methyltransferase / 2-methoxy-6-polyprenyl-1,4-benzoquinol methylase: ubiE (HAP48_0016170).
8. 5-Methoxy-2-methyl-3-(all-trans-polyprenyl)benzene-1,4-diol <=> 3-Demethylubiquinol. Reaction R12067. No gene is listed for this step.
9. 3-Demethylubiquinol <=> Ubiquinol. S-Adenosyl-L-methionine + 3-Demethylubiquinol <=> S-Adenosyl-L-homocysteine + Ubiquinol (R12657, EC 2.1.1.64). Catalysed by 2-polyprenyl-6-hydroxyphenyl methylase / 3-demethylubiquinone-9 3-methyltransferase: ubiG.

## Reaction sequence 18 (genes listed for only part of it)
1. Ammonia <=> L-Glutamine. ATP + L-Glutamate + Ammonia <=> ADP + Orthophosphate + L-Glutamine (R00253, EC 6.3.1.2). Catalysed by glutamine synthetase: HAP48_0011970, HAP48_0036330, glnA (HAP48_0040920).
2. L-Glutamine <=> Carbamoyl phosphate. 2 ATP + L-Glutamine + HCO3- + H2O <=> 2 ADP + Orthophosphate + L-Glutamate + Carbamoyl phosphate (R00575, EC 6.3.5.5). Catalysed by carbamoyl-phosphate synthase large subunit: carB (HAP48_0022615); carbamoyl-phosphate synthase small subunit: carA (HAP48_0022650).
3. Carbamoyl phosphate <=> L-Citrulline. Carbamoyl phosphate + L-Ornithine <=> Orthophosphate + L-Citrulline (R01398, EC 2.1.3.3). Catalysed by ornithine carbamoyltransferase: argF (HAP48_0011800).
4. L-Citrulline <=> N-(L-Arginino)succinate. ATP + L-Citrulline + L-Aspartate <=> AMP + Diphosphate + N-(L-Arginino)succinate (R01954, EC 6.3.4.5). Catalysed by argininosuccinate synthase: argG (HAP48_0014590).
5. N-(L-Arginino)succinate <=> L-Arginine. N-(L-Arginino)succinate <=> Fumarate + L-Arginine (R01086, EC 4.3.2.1). Catalysed by argininosuccinate lyase: argH (HAP48_0010220).
6. L-Arginine <=> CO2 + Ammonia. Reaction R13308. No gene is listed for this step.

## Reaction sequence 19 (genes listed for only part of it)
1. Dimethylallyl diphosphate + Isopentenyl diphosphate <=> Geranyl diphosphate. Dimethylallyl diphosphate + Isopentenyl diphosphate <=> Diphosphate + Geranyl diphosphate (R01658, EC 2.5.1.1). Catalysed by farnesyl diphosphate synthase: HAP48_0017445, HAP48_0026845.
2. Geranyl diphosphate + Isopentenyl diphosphate <=> trans,trans-Farnesyl diphosphate. Geranyl diphosphate + Isopentenyl diphosphate <=> Diphosphate + trans,trans-Farnesyl diphosphate (R02003, EC 2.5.1.10). Catalysed by farnesyl diphosphate synthase: HAP48_0017445, HAP48_0026845.
3. trans,trans-Farnesyl diphosphate + Isopentenyl diphosphate <=> Geranylgeranyl diphosphate. Reaction R02061. No gene is listed for this step.

## Further reactions
  3-Oxo-OPC8-CoA <=> OPC6-CoA. OPC6-CoA + Acetyl-CoA <=> CoA + 3-Oxo-OPC8-CoA (R07891, EC 2.3.1.16). Catalysed by acetyl-CoA acyltransferase: HAP48_0008715, HAP48_0009585, HAP48_0018785, HAP48_0025040.
  3-Oxo-OPC6-CoA <=> OPC4-CoA. OPC4-CoA + Acetyl-CoA <=> CoA + 3-Oxo-OPC6-CoA (R07895, EC 2.3.1.16). Catalysed by acetyl-CoA acyltransferase: HAP48_0008715, HAP48_0009585, HAP48_0018785, HAP48_0025040.
  3-Oxo-OPC4-CoA <=> (+)-7-Isojasmonic acid CoA. (+)-7-Isojasmonic acid CoA + Acetyl-CoA <=> CoA + 3-Oxo-OPC4-CoA (R07899, EC 2.3.1.16). Catalysed by acetyl-CoA acyltransferase: HAP48_0008715, HAP48_0009585, HAP48_0018785, HAP48_0025040.
  Geranylgeranyl diphosphate <=> Prephytoene diphosphate. 2 Geranylgeranyl diphosphate <=> Diphosphate + Prephytoene diphosphate (R02065, EC 2.5.1.32). Catalysed by 15-cis-phytoene synthase: HAP48_0039055.
  Prephytoene diphosphate <=> 15-cis-Phytoene. Prephytoene diphosphate <=> Diphosphate + 15-cis-Phytoene (R04218, EC 2.5.1.32). Catalysed by 15-cis-phytoene synthase: HAP48_0039055.
  Acetyl-CoA <=> Acetoacetyl-CoA. 2 Acetyl-CoA <=> CoA + Acetoacetyl-CoA (R00238, EC 2.3.1.16, 2.3.1.9). Catalysed by acetyl-CoA C-acetyltransferase: HAP48_0007070, HAP48_0008190, HAP48_0008715, HAP48_0009585, HAP48_0017505, HAP48_0018785, HAP48_0019470, HAP48_0025040, HAP48_0030585, HAP48_0034575, HAP48_0034670, HAP48_0043570, HAP48_0048500.
  (5S,6S)-6-Amino-5-hydroxycyclohexa-1,3-diene-1-carboxylate <=> (1R,6S)-6-Amino-5-oxocyclohex-2-ene-1-carboxylate (R09707, EC 5.3.3.17). Catalysed by trans-2,3-dihydro-3-hydroxyanthranilate isomerase: HAP48_0045830.
  5-Methylphenazine-1-carboxylate <=> Pyocyanine. 5-Methylphenazine-1-carboxylate + NADH + Oxygen <=> Pyocyanine + NAD+ + CO2 + H2O (R11346, EC 1.14.13.218). Catalysed by 5-methylphenazine-1-carboxylate 1-monooxygenase: HAP48_0006725, HAP48_0032155.
  Demethylmenaquinol <=> Menaquinol. Demethylmenaquinol + S-Adenosyl-L-methionine <=> Menaquinol + S-Adenosyl-L-homocysteine (R09736, EC 2.1.1.163). Catalysed by demethylmenaquinone methyltransferase / 2-methoxy-6-polyprenyl-1,4-benzoquinol methylase: ubiE.
  D-Fructose 6-phosphate <=> D-Mannose 6-phosphate. D-Mannose 6-phosphate <=> D-Fructose 6-phosphate (R00772, EC 5.3.1.8). Catalysed by mannose-6-phosphate isomerase: HAP48_0015935; mannose-1-phosphate guanylyltransferase / mannose-6-phosphate isomerase: HAP48_0047245.
  D-Mannose 6-phosphate <=> D-Mannose 1-phosphate (R01818, EC 5.4.2.8). Catalysed by phosphomannomutase / phosphoglucomutase: HAP48_0012820.
  D-Mannose 1-phosphate <=> GDP-mannose. GTP + D-Mannose 1-phosphate <=> Diphosphate + GDP-mannose (R00885, EC 2.7.7.13). Catalysed by mannose-1-phosphate guanylyltransferase / mannose-6-phosphate isomerase: HAP48_0047245.
  L-Galactose <=> L-Galactono-1,4-lactone. L-Galactose + NAD+ <=> L-Galactono-1,4-lactone + NADH + H+ (R07675, EC 1.1.1.122). Catalysed by D-threo-aldose 1-dehydrogenase: HAP48_0007765.
  Glycine <=> 5-Aminolevulinate. Succinyl-CoA + Glycine <=> 5-Aminolevulinate + CoA + CO2 (R00830, EC 2.3.1.37). Catalysed by 5-aminolevulinate synthase: hemA (HAP48_0011615).
  Anthranilate <=> Anthraniloyl-CoA. ATP + Anthranilate + CoA <=> AMP + Diphosphate + Anthraniloyl-CoA (R00982, EC 6.2.1.32). Catalysed by 2-aminobenzoate-CoA ligase: HAP48_0032180.
  Anthraniloyl-CoA <=> 2-Methylquinolin-4-ol. Anthraniloyl-CoA + 2 Malonyl-CoA <=> 2-Methylquinolin-4-ol + 3 CO2 + 3 CoA (R12049, EC 2.3.1.-). Catalysed by acyl carrier protein: HAP48_0035990.
  Indoleglycerol phosphate <=> Indole. Indoleglycerol phosphate <=> Indole + D-Glyceraldehyde 3-phosphate (R02340, EC 4.2.1.20). Catalysed by tryptophan synthase alpha chain: trpA; tryptophan synthase beta chain: trpB.
  L-Methionine <=> S-Adenosyl-L-methionine. Orthophosphate + Diphosphate + S-Adenosyl-L-methionine <=> ATP + L-Methionine + H2O (R00177, EC 2.5.1.6). Catalysed by S-adenosylmethionine synthetase: metK (HAP48_0047370).
  L-Serine <=> O-Acetyl-L-serine. L-Serine + Acetyl-CoA <=> O-Acetyl-L-serine + CoA (R00586, EC 2.3.1.30). Catalysed by serine O-acetyltransferase: HAP48_0005515, HAP48_0008095, HAP48_0020935, cysE (HAP48_0045470).
  L-Lysine <=> N6-Hydroxy-L-lysine. L-Lysine + Oxygen + NADPH + H+ <=> N6-Hydroxy-L-lysine + NADP+ + H2O (R00448, EC 1.14.13.59). Catalysed by lysine N6-hydroxylase: HAP48_0005940.
  Prephenate <=> Phenylpyruvate. Prephenate <=> Phenylpyruvate + H2O + CO2 (R01373, EC 4.2.1.51, 4.2.1.91). Catalysed by cyclohexadienyl dehydratase: HAP48_0038115; prephenate dehydratase: HAP48_0019690.
  Phenylpyruvate <=> L-Phenylalanine. L-Phenylalanine + 2-Oxoglutarate <=> Phenylpyruvate + L-Glutamate (R00694, EC 2.6.1.1, 2.6.1.9). Catalysed by aspartate aminotransferase: HAP48_0008860, HAP48_0010245; histidinol-phosphate aminotransferase: hisC.
  L-Arogenate <=> L-Tyrosine. L-Arogenate + NAD+ <=> L-Tyrosine + CO2 + NADH + H+ (R00732, EC 1.3.1.43). Catalysed by cyclohexadieny/prephenate dehydrogenase: HAP48_0010040.
  L-Arogenate <=> L-Phenylalanine. L-Arogenate <=> L-Phenylalanine + H2O + CO2 (R00691, EC 4.2.1.51, 4.2.1.91). Catalysed by cyclohexadienyl dehydratase: HAP48_0038115; prephenate dehydratase: HAP48_0019690.
  L-Glutamate + L-Cysteine => gamma-L-Glutamyl-L-cysteine. ATP + L-Glutamate + L-Cysteine <=> ADP + Orthophosphate + gamma-L-Glutamyl-L-cysteine (R00894, EC 6.3.2.2). Catalysed by glutamate---cysteine ligase: HAP48_0019500.
  L-Histidine => Hercynine. L-Histidine + 3 S-Adenosyl-L-methionine + H+ <=> Hercynine + 3 S-Adenosyl-L-homocysteine (R01169, EC 2.1.1.44). Catalysed by L-histidine Nalpha-methyltransferase: egtD (HAP48_0046185).
  trans,trans-Farnesyl diphosphate <=> di-trans,poly-cis-Undecaprenyl diphosphate. trans,trans-Farnesyl diphosphate + 8 Isopentenyl diphosphate <=> di-trans,poly-cis-Undecaprenyl diphosphate + 8 Diphosphate (R06447, EC 2.5.1.31). Catalysed by undecaprenyl diphosphate synthase: HAP48_0016675, HAP48_0040435.
  trans,trans-Farnesyl diphosphate <=> all-trans-Octaprenyl diphosphate. trans,trans-Farnesyl diphosphate + 5 Isopentenyl diphosphate <=> all-trans-Octaprenyl diphosphate + 5 Diphosphate (R09248, EC 2.5.1.90). Catalysed by octaprenyl-diphosphate synthase: HAP48_0003445.
  Acyl-carrier protein + Malonyl-CoA <=> Malonyl-[acyl-carrier protein]. Malonyl-CoA + Acyl-carrier protein <=> CoA + Malonyl-[acyl-carrier protein] (R01626, EC 2.3.1.39). Catalysed by [acyl-carrier-protein] S-malonyltransferase: HAP48_0008335, fabD (HAP48_0035980).
  Acetyl-CoA <=> Malonyl-CoA. ATP + Acetyl-CoA + HCO3- <=> ADP + Orthophosphate + Malonyl-CoA (R00742, EC 6.4.1.2). Catalysed by acetyl-CoA carboxylase, biotin carboxylase subunit: accC (HAP48_0036795); acetyl-CoA carboxylase carboxyl transferase subunit alpha: HAP48_0017725; acetyl-CoA carboxylase carboxyl transferase subunit beta: accD (HAP48_0016090); acetyl-CoA carboxylase biotin carboxyl carrier protein: accB (HAP48_0036800).
  Acetaldehyde <=> Acetate. Acetaldehyde + NAD+ + H2O <=> Acetate + NADH + H+ (R00710, EC 1.2.1.3). Catalysed by aldehyde dehydrogenase (NAD+): HAP48_0021510, HAP48_0029930, HAP48_0030000, HAP48_0033185.
  Acetate <=> Acetyl-CoA. ATP + Acetate + CoA <=> AMP + Diphosphate + Acetyl-CoA (R00235, EC 6.2.1.1). Catalysed by acetyl-CoA synthetase: acs (HAP48_0014935), HAP48_0022675, HAP48_0034815, acs (HAP48_0048520).
  Propanoyl-CoA + Acetyl-CoA <=> 2-Methylacetoacetyl-CoA. Propanoyl-CoA + Acetyl-CoA <=> CoA + 2-Methylacetoacetyl-CoA (R00927, EC 2.3.1.16). Catalysed by acetyl-CoA acyltransferase: HAP48_0008715, HAP48_0009585, HAP48_0018785, HAP48_0025040.
  cis-beta-D-Glucosyl-2-hydroxycinnamate <=> cis-2-Hydroxycinnamate. cis-beta-D-Glucosyl-2-hydroxycinnamate + H2O <=> cis-2-Hydroxycinnamate + D-Glucose (R04998, EC 3.2.1.21). Catalysed by beta-glucosidase: HAP48_0025380.
  Acetaldehyde <=> Acetate. Acetaldehyde + NADP+ + H2O <=> Acetate + NADPH + H+ (R00711, EC 1.2.1.-). Catalysed by aldehyde dehydrogenase: HAP48_0045775.
  Malonyl-CoA <=> Dodecanoyl-[acyl-carrier protein]. Malonyl-CoA + Acetyl-CoA <=> Dodecanoyl-[acyl-carrier protein] (R11671). Catalysed by 3-oxoacyl-[acyl-carrier protein] reductase: HAP48_0009850, HAP48_0010110, HAP48_0020160, HAP48_0020165, HAP48_0020580, HAP48_0029230, HAP48_0029390, HAP48_0031065, HAP48_0032855, fabG (HAP48_0035985), HAP48_0048740; [acyl-carrier-protein] S-malonyltransferase: HAP48_0008335, fabD.
  4-Hydroxybenzoyl-CoA <=> 4-Hydroxybenzoate. 4-Hydroxybenzoyl-CoA + H2O <=> 4-Hydroxybenzoate + CoA (R01301, EC 3.1.2.23). Catalysed by 4-hydroxybenzoyl-CoA thioesterase: HAP48_0019040.
  L-Aspartate <=> Oxaloacetate. L-Aspartate + 2-Oxoglutarate <=> Oxaloacetate + L-Glutamate (R00355, EC 2.6.1.1). Catalysed by aspartate aminotransferase: HAP48_0008860, HAP48_0010245.
  Oxaloacetate <=> Phosphoenolpyruvate. ATP + Oxaloacetate <=> ADP + Phosphoenolpyruvate + CO2 (R00341, EC 4.1.1.49). Catalysed by phosphoenolpyruvate carboxykinase (ATP): HAP48_0012215, HAP48_0048590.
  Phosphoenolpyruvate + Glycerone <=> Pyruvate + Glycerone phosphate (R01012, EC 2.7.1.121). Catalysed by phosphoenolpyruvate---glycerone phosphotransferase subunit DhaK: dhaK (HAP48_0033440).
  Glycerone phosphate <=> sn-Glycerol 1-phosphate. sn-Glycerol 1-phosphate + NAD+ <=> Glycerone phosphate + NADH + H+ (R05679, EC 1.1.1.261). Catalysed by glycerol-1-phosphate dehydrogenase [NAD(P)+]: HAP48_0033455.
  Glycerone phosphate <=> sn-Glycerol 1-phosphate. sn-Glycerol 1-phosphate + NADP+ <=> Glycerone phosphate + NADPH + H+ (R05680, EC 1.1.1.261). Catalysed by glycerol-1-phosphate dehydrogenase [NAD(P)+]: HAP48_0033455.
  Pyruvate <=> Phosphoenolpyruvate. ATP + Pyruvate <=> ADP + Phosphoenolpyruvate (R00200, EC 2.7.1.40). Catalysed by pyruvate kinase: pyk (HAP48_0007855), pyk (HAP48_0009395).
  Pyruvate <=> Acetyl-CoA. Pyruvate + CoA + NAD+ <=> Acetyl-CoA + CO2 + NADH + H+ (R00209, EC 1.2.1.104). Catalysed by pyruvate dehydrogenase E1 component subunit alpha: pdhA (HAP48_0040075); pyruvate dehydrogenase E1 component subunit beta: HAP48_0040070; pyruvate dehydrogenase E1 component: aceE (HAP48_0008210), HAP48_0029995; dihydrolipoyl dehydrogenase: lpdA; pyruvate dehydrogenase E2 component (dihydrolipoyllysine-residue acetyltransferase): HAP48_0008205, HAP48_0040060.
  Pyruvate <=> Acetyl-CoA. 2 Reduced ferredoxin + Acetyl-CoA + CO2 + 2 H+ <=> 2 Oxidized ferredoxin + Pyruvate + CoA (R01196, EC 1.2.7.11). Catalysed by 2-oxoglutarate/2-oxoacid ferredoxin oxidoreductase subunit alpha: HAP48_0003665; 2-oxoglutarate/2-oxoacid ferredoxin oxidoreductase subunit beta: HAP48_0003670.
  Sinapyl alcohol <=> Syringyl lignin (R03919, EC 1.11.1.21). Catalysed by catalase-peroxidase: katG (HAP48_0020195).
  Dopamine <=> 3,4-Dihydroxyphenylacetaldehyde. Dopamine + H2O + Oxygen <=> 3,4-Dihydroxyphenylacetaldehyde + Ammonia + Hydrogen peroxide (R04300, EC 1.4.3.21, 1.4.3.4). Catalysed by monoamine oxidase: HAP48_0014705, HAP48_0028610; primary-amine oxidase: HAP48_0013500, HAP48_0032820.
  L-Tyrosine <=> 3,4-Dihydroxy-L-phenylalanine. L-Tyrosine + Oxygen <=> 3,4-Dihydroxy-L-phenylalanine + H2O (R00731, EC 1.14.18.1). Catalysed by tyrosinase: HAP48_0000435.
  L-Tyrosine <=> 3-(4-Hydroxyphenyl)pyruvate. L-Tyrosine + 2-Oxoglutarate <=> 3-(4-Hydroxyphenyl)pyruvate + L-Glutamate (R00734, EC 2.6.1.1, 2.6.1.9). Catalysed by aspartate aminotransferase: HAP48_0008860, HAP48_0010245; histidinol-phosphate aminotransferase: hisC.
  Tyramine <=> Dopamine. Tyramine + Oxygen + NADH + H+ <=> Dopamine + NAD+ + H2O (R02383, EC 1.14.18.1). Catalysed by tyrosinase: HAP48_0000435.
  Coniferyl alcohol <=> Guaiacyl lignin (R02596, EC 1.11.1.21). Catalysed by catalase-peroxidase: katG.
  4-Coumaryl alcohol <=> p-Hydroxyphenyl lignin (R04007, EC 1.11.1.21). Catalysed by catalase-peroxidase: katG.
  Dimethylallyl diphosphate <=> tRNA containing 6-isopentenyladenosine. Dimethylallyl diphosphate + tRNA adenine <=> Diphosphate + tRNA containing 6-isopentenyladenosine (R01122, EC 2.5.1.75). Catalysed by tRNA dimethylallyltransferase: miaA (HAP48_0002410).
  Dimethylallyl diphosphate <=> 1-Hydroxy-2-methyl-2-butenyl 4-diphosphate. Dimethylallyl diphosphate + 2 Oxidized ferredoxin + H2O <=> 1-Hydroxy-2-methyl-2-butenyl 4-diphosphate + 2 Reduced ferredoxin + 2 H+ (R08210, EC 1.17.7.4). Catalysed by 4-hydroxy-3-methylbut-2-en-1-yl diphosphate reductase: ispH.
  Menaquinone <=> Menaquinol. Menaquinone + H+ + NADH <=> Menaquinol + NAD+ (R02964, EC 1.6.5.2). Catalysed by NAD(P)H dehydrogenase (quinone): HAP48_0027885; NAD(P)H dehydrogenase (quinone): wrbA (HAP48_0021775).
  Phenazine-1-carboxylate <=> 1-Hydroxyphenazine. Phenazine-1-carboxylate + NADH + Oxygen + H+ <=> 1-Hydroxyphenazine + NAD+ + CO2 + H2O (R11578, EC 1.14.13.218). Catalysed by 5-methylphenazine-1-carboxylate 1-monooxygenase: HAP48_0006725, HAP48_0032155.
  Phylloquinol <=> Phylloquinone. Phylloquinone + NADH + H+ <=> Phylloquinol + NAD+ (R03816, EC 1.6.5.2). Catalysed by NAD(P)H dehydrogenase (quinone): HAP48_0027885; NAD(P)H dehydrogenase (quinone): wrbA.
  2-Oxoglutarate <=> Succinyl-CoA. 2 Reduced ferredoxin + Succinyl-CoA + CO2 + 2 H+ <=> 2 Oxidized ferredoxin + 2-Oxoglutarate + CoA (R01197, EC 1.2.7.11, 1.2.7.3). Catalysed by 2-oxoglutarate/2-oxoacid ferredoxin oxidoreductase subunit alpha: HAP48_0003665; 2-oxoglutarate/2-oxoacid ferredoxin oxidoreductase subunit beta: HAP48_0003670.
  2-Oxoglutarate <=> Succinyl-CoA. 2-Oxoglutarate + CoA + NAD+ <=> Succinyl-CoA + CO2 + NADH + H+ (R08549, EC 1.2.1.105). Catalysed by 2-oxoglutarate dehydrogenase E1 component: HAP48_0014165; dihydrolipoyl dehydrogenase: lpdA; 2-oxoglutarate dehydrogenase E2 component (dihydrolipoamide succinyltransferase): odhB (HAP48_0014160).
  L-Glutamate <=> 2-Oxoglutarate. 2 L-Glutamate + NADP+ <=> L-Glutamine + 2-Oxoglutarate + NADPH + H+ (R00114, EC 1.4.1.13). Catalysed by glutamate synthase (NADPH) large chain: gltB (HAP48_0021120); glutamate synthase (NADPH) small chain: HAP48_0021115.
  L-Glutamate <=> L-Glutamyl 5-phosphate. ATP + L-Glutamate <=> ADP + L-Glutamyl 5-phosphate (R00239, EC 2.7.2.11). Catalysed by glutamate 5-kinase: proB (HAP48_0014040).
  L-Glutamate <=> N-Acetyl-L-glutamate. Acetyl-CoA + L-Glutamate <=> CoA + N-Acetyl-L-glutamate (R00259, EC 2.3.1.1). Catalysed by glutamate N-acetyltransferase / amino-acid N-acetyltransferase: argJ (HAP48_0017645).
  N-Acetyl-L-glutamate <=> N-Acetyl-L-glutamate 5-phosphate. ATP + N-Acetyl-L-glutamate <=> ADP + N-Acetyl-L-glutamate 5-phosphate (R02649, EC 2.7.2.8). Catalysed by acetylglutamate kinase: argB (HAP48_0012720).
  Uroporphyrinogen I <=> Coproporphyrinogen I. Uroporphyrinogen I <=> Coproporphyrinogen I + 4 CO2 (R04972, EC 4.1.1.37). Catalysed by uroporphyrinogen decarboxylase: hemE.
  13(1)-Oxo-magnesium-protoporphyrin IX 13-monomethyl ester <=> Divinylprotochlorophyllide. 13(1)-Oxo-magnesium-protoporphyrin IX 13-monomethyl ester + S-Adenosyl-L-methionine <=> Divinylprotochlorophyllide + 5'-Deoxyadenosine + L-Methionine (R06270, EC 1.21.98.3). Catalysed by anaerobic magnesium-protoporphyrin IX monomethyl ester cyclase: bchE (HAP48_0016685).
  13(1)-Hydroxy-magnesium-protoporphyrin IX 13-monomethyl ester <=> 13(1)-Oxo-magnesium-protoporphyrin IX 13-monomethyl ester. 13(1)-Hydroxy-magnesium-protoporphyrin IX 13-monomethyl ester + S-Adenosyl-L-methionine <=> 13(1)-Oxo-magnesium-protoporphyrin IX 13-monomethyl ester + 5'-Deoxyadenosine + L-Methionine (R06269, EC 1.21.98.3). Catalysed by anaerobic magnesium-protoporphyrin IX monomethyl ester cyclase: bchE.
  Magnesium protoporphyrin monomethyl ester <=> 13(1)-Hydroxy-magnesium-protoporphyrin IX 13-monomethyl ester. Magnesium protoporphyrin monomethyl ester + S-Adenosyl-L-methionine + H2O <=> 13(1)-Hydroxy-magnesium-protoporphyrin IX 13-monomethyl ester + 5'-Deoxyadenosine + L-Methionine (R06268, EC 1.21.98.3). Catalysed by anaerobic magnesium-protoporphyrin IX monomethyl ester cyclase: bchE.
  Heme <=> Heme O. Heme + H2O + trans,trans-Farnesyl diphosphate <=> Heme O + Diphosphate (R07411, EC 2.5.1.141). Catalysed by heme o synthase: HAP48_0019565, HAP48_0045035.
  Heme O <=> Heme A. Heme O + H2O + 2 Acceptor <=> Heme A + 2 Reduced acceptor (R07412, EC 1.17.99.9). Catalysed by heme a synthase: HAP48_0041085.
  Heme <=> Biliverdin-IX-delta. Heme + 3 Reduced acceptor + 3 Oxygen <=> Biliverdin-IX-delta + CO + Fe2+ + 3 Acceptor + 3 H2O (R11816, EC 1.14.99.58). Catalysed by heme oxygenase (biliverdin-IX-beta and delta-forming): HAP48_0012225.
  3-Phospho-D-glycerate <=> 3-Phospho-D-glyceroyl phosphate. ATP + 3-Phospho-D-glycerate <=> ADP + 3-Phospho-D-glyceroyl phosphate (R01512, EC 2.7.2.3). Catalysed by phosphoglycerate kinase: HAP48_0020685.
  3-Phospho-D-glycerate <=> 3-Phosphonooxypyruvate. 3-Phospho-D-glycerate + NAD+ <=> 3-Phosphonooxypyruvate + NADH + H+ (R01513, EC 1.1.1.95). Catalysed by D-3-phosphoglycerate dehydrogenase / 2-oxoglutarate reductase: HAP48_0002565, HAP48_0007170, HAP48_0008625, serA (HAP48_0008755), serA (HAP48_0029075), HAP48_0030490, HAP48_0032070, HAP48_0033270, HAP48_0038095.
  L-Serine <=> Pyruvate. L-Serine <=> Pyruvate + Ammonia (R00220, EC 4.3.1.19). Catalysed by threonine dehydratase: HAP48_0002400, HAP48_0016705, HAP48_0047180.
  L-Serine <=> O-Phospho-L-serine. O-Phospho-L-serine + H2O <=> L-Serine + Orthophosphate (R00582, EC 3.1.3.3). Catalysed by phosphoserine phosphatase: serB (HAP48_0002415).
  O-Phospho-L-serine <=> 3-Phosphonooxypyruvate. O-Phospho-L-serine + 2-Oxoglutarate <=> 3-Phosphonooxypyruvate + L-Glutamate (R04173, EC 2.6.1.52). Catalysed by phosphoserine aminotransferase: HAP48_0008765.
  L-Cystathionine <=> L-Homocysteine. L-Cystathionine + H2O <=> L-Homocysteine + Ammonia + Pyruvate (R01286, EC 4.4.1.13). Catalysed by cysteine-S-conjugate beta-lyase: metC (HAP48_0039825).
  L-Homocysteine <=> L-Methionine. 5-Methyltetrahydrofolate + L-Homocysteine <=> Tetrahydrofolate + L-Methionine (R00946, EC 2.1.1.13). Catalysed by 5-methyltetrahydrofolate--homocysteine methyltransferase: metH (HAP48_0019675).
  2-(2'-Methylthio)ethylmalic acid <=> 3-(2'-Methylthio)ethylmalic acid (R08620, EC 4.2.1.170). Catalysed by 3-isopropylmalate/(R)-2-methylmalate dehydratase large subunit: leuC, HAP48_0044350.
  2-Oxo-5-methylthiopentanoic acid <=> Homomethionine. 2-Oxo-5-methylthiopentanoic acid + L-Amino acid <=> Homomethionine + 2-Oxo acid (R08622, EC 2.6.1.-). Catalysed by branched-chain amino acid aminotransferase: HAP48_0022400.
  L-Homocysteine <=> L-Methionine. 5-Methyltetrahydropteroyltri-L-glutamate + L-Homocysteine <=> Tetrahydropteroyltri-L-glutamate + L-Methionine (R04405, EC 2.1.1.14). Catalysed by 5-methyltetrahydropteroyltriglutamate--homocysteine methyltransferase: metE (HAP48_0005710), HAP48_0007300, metE (HAP48_0038510), HAP48_0045610.
  D-Glycerate <=> 2-Phospho-D-glycerate. D-Glycerate + ATP <=> 2-Phospho-D-glycerate + ADP (R08572, EC 2.7.1.165). Catalysed by glycerate 2-kinase: HAP48_0007850, HAP48_0019080.
  2-Phospho-D-glycerate <=> Phosphoenolpyruvate. 2-Phospho-D-glycerate <=> Phosphoenolpyruvate + H2O (R00658, EC 4.2.1.11). Catalysed by enolase 1/2/3: eno (HAP48_0040100).
  2-Phospho-D-glycerate <=> 3-Phospho-D-glycerate (R01518, EC 5.4.2.11). Catalysed by 2,3-bisphosphoglycerate-dependent phosphoglycerate mutase: HAP48_0015675.
  Ammonia <=> L-Glutamine. L-Glutamine + H2O <=> L-Glutamate + Ammonia (R00256, EC 3.5.1.2, 6.3.5.5). Catalysed by glutaminase: glsA (HAP48_0034615), glsA (HAP48_0043740); carbamoyl-phosphate synthase large subunit: carB; carbamoyl-phosphate synthase small subunit: carA; phosphoribosylformylglycinamidine synthase subunit PurQ / glutaminase: purQ (HAP48_0046280).
  L-Proline <=> (S)-1-Pyrroline-5-carboxylate. L-Proline + NAD+ <=> (S)-1-Pyrroline-5-carboxylate + NADH + H+ (R01248, EC 1.5.1.2). Catalysed by pyrroline-5-carboxylate reductase: proC (HAP48_0022420).
  L-Proline <=> (S)-1-Pyrroline-5-carboxylate. L-Proline + NADP+ <=> (S)-1-Pyrroline-5-carboxylate + NADPH + H+ (R01251, EC 1.5.1.2). Catalysed by pyrroline-5-carboxylate reductase: proC.
  L-Proline <=> (S)-1-Pyrroline-5-carboxylate. L-Proline + Quinone <=> (S)-1-Pyrroline-5-carboxylate + Hydroquinone (R01253, EC 1.5.5.2). Catalysed by RHH-type transcriptional regulator, proline utilization regulon repressor / proline dehydrogenase / delta 1-pyrroline-5-carboxylate dehydrogenase: putA (HAP48_0025495).
  ATP + Glycerol <=> ADP + sn-Glycerol 3-phosphate (R00847, EC 2.7.1.30). Catalysed by glycerol kinase: glpK (HAP48_0011720).
  Links D-Glyceraldehyde and D-Glycerate. D-Glyceraldehyde + NAD+ + H2O <=> D-Glycerate + NADH + H+ (R01752, EC 1.2.1.3). Catalysed by aldehyde dehydrogenase (NAD+): HAP48_0021510, HAP48_0029930, HAP48_0030000, HAP48_0033185.
  CDP-diacylglycerol <=> Phosphatidylserine. CDP-diacylglycerol + L-Serine <=> CMP + Phosphatidylserine (R01800, EC 2.7.8.8). Catalysed by CDP-diacylglycerol---serine O-phosphatidyltransferase: pssA (HAP48_0034095).
  Phosphatidylserine <=> Phosphatidylethanolamine. Phosphatidylserine <=> Phosphatidylethanolamine + CO2 (R02055, EC 4.1.1.65). Catalysed by phosphatidylserine decarboxylase: asd (HAP48_0003095), HAP48_0034090.
  Phosphatidate <=> CDP-diacylglycerol. CTP + Phosphatidate <=> Diphosphate + CDP-diacylglycerol (R01799, EC 2.7.7.41). Catalysed by phosphatidate cytidylyltransferase: HAP48_0040430.
  CDP-diacylglycerol <=> Phosphatidylcholine. CDP-diacylglycerol + Choline <=> CMP + Phosphatidylcholine (R05794, EC 2.7.8.24). Catalysed by phosphatidylcholine synthase: HAP48_0038210.
  Phosphatidate <=> 1-Acyl-sn-glycerol 3-phosphate. Phosphatidate + CoA <=> 1-Acyl-sn-glycerol 3-phosphate + Acyl-CoA (R02241, EC 2.3.1.51). Catalysed by 1-acyl-sn-glycerol-3-phosphate acyltransferase: HAP48_0010150.
  Phosphatidylcholine <=> 1,2-Diacyl-sn-glycerol. Phosphatidylcholine + H2O <=> 1,2-Diacyl-sn-glycerol + Choline phosphate (R01312, EC 3.1.4.3). Catalysed by phospholipase C: HAP48_0042175, HAP48_0049270.
  1,2-Diacyl-sn-glycerol <=> Phosphatidate. ATP + 1,2-Diacyl-sn-glycerol <=> ADP + Phosphatidate (R02240, EC 2.7.1.107). Catalysed by diacylglycerol kinase (ATP): HAP48_0034035.
  Links Triacylglycerol and 1,2-Diacyl-sn-glycerol. Triacylglycerol + CoA <=> 1,2-Diacyl-sn-glycerol + Acyl-CoA (R02251, EC 2.3.1.20). Catalysed by wax synthase / diacylglycerol O-acyltransferase: HAP48_0030255.
  Phosphatidylethanolamine <=> 1,2-Diacyl-sn-glycerol. Phosphatidylethanolamine + H2O <=> 1,2-Diacyl-sn-glycerol + Ethanolamine phosphate (R02052, EC 3.1.4.3). Catalysed by phospholipase C: HAP48_0042175, HAP48_0049270.
  Phosphatidylethanolamine <=> Phosphatidyl-N-methylethanolamine. S-Adenosyl-L-methionine + Phosphatidylethanolamine <=> S-Adenosyl-L-homocysteine + Phosphatidyl-N-methylethanolamine (R02056, EC 2.1.1.17). Catalysed by phosphatidylethanolamine/phosphatidyl-N-methylethanolamine N-methyltransferase: HAP48_0003110, HAP48_0008355, HAP48_0015650, HAP48_0040170.
  Phosphatidyl-N-methylethanolamine <=> Phosphatidyl-N-dimethylethanolamine. S-Adenosyl-L-methionine + Phosphatidyl-N-methylethanolamine <=> S-Adenosyl-L-homocysteine + Phosphatidyl-N-dimethylethanolamine (R03424, EC 2.1.1.71). Catalysed by phosphatidylethanolamine/phosphatidyl-N-methylethanolamine N-methyltransferase: HAP48_0003110, HAP48_0008355, HAP48_0015650, HAP48_0040170.
  Phosphatidyl-N-dimethylethanolamine <=> Phosphatidylcholine. S-Adenosyl-L-methionine + Phosphatidyl-N-dimethylethanolamine <=> S-Adenosyl-L-homocysteine + Phosphatidylcholine (R01320, EC 2.1.1.71). Catalysed by phosphatidylethanolamine/phosphatidyl-N-methylethanolamine N-methyltransferase: HAP48_0003110, HAP48_0008355, HAP48_0015650, HAP48_0040170.
  ADP <=> ATP. ATP + NDP <=> ADP + Nucleoside triphosphate (R00331, EC 2.7.4.6). Catalysed by nucleoside-diphosphate kinase: ndk (HAP48_0036100).
  L-Ornithine <=> L-Glutamate 5-semialdehyde. L-Ornithine + 2-Oxoglutarate <=> L-Glutamate 5-semialdehyde + L-Glutamate (R00667, EC 2.6.1.13). Catalysed by ornithine--oxo-acid transaminase: HAP48_0030120, hpnO (HAP48_0030950).
  L-Glutamate 5-semialdehyde <=> L-Glutamyl 5-phosphate. L-Glutamate 5-semialdehyde + Orthophosphate + NADP+ <=> L-Glutamyl 5-phosphate + NADPH + H+ (R03313, EC 1.2.1.41). Catalysed by glutamate-5-semialdehyde dehydrogenase: HAP48_0014045.

Name of this pathway: Biosynthesis of secondary metabolites - Bradyrhizobium septentrionale
KEGG pathway bsep01110
